Oxidative Phosphorylation in an organism or community that the file does not name
Subsystem of bin2_IDBA_re-assembly_contigs.fa_assembly.RAST.mdl (vicru93/Community-scale-metabolic-modelling-in-AD), a genome-scale metabolic model of an organism or community that the file does not name. It holds 5 reactions and 6 genes.
The model file names no subsystems; reactions are grouped by the subsystem or pathway that their identifiers have in BiGG, VMH, KEGG or MetaCyc, so a group may be only a fragment of its pathway.

- NADH + H+ + Menaquinone 8 → NAD + Menaquinol 8 in the cytosol. NADH dehydrogenase (menaquinone-8 & 0 protons) (EC 1.6.5.3), encoded by bin2_IDBA_re-assembly_contigs.fa_assembly.RAST.CDS.3279_mRNA and bin2_IDBA_re-assembly_contigs.fa_assembly.RAST.CDS.1102_mRNA and bin2_IDBA_re-assembly_contigs.fa_assembly.RAST.CDS.1102 and bin2_IDBA_re-assembly_contigs.fa_assembly.RAST.CDS.3279. MetaNetX MNXR101863.
- L-Lactate + Ubiquinone-8 → Pyruvate + Ubiquinol-8 in the cytosol. lactate oxidation (EC 1.1.2.3), encoded by bin2_IDBA_re-assembly_contigs.fa_assembly.RAST.CDS.2266 and bin2_IDBA_re-assembly_contigs.fa_assembly.RAST.CDS.2266_mRNA. Rhea 45817; MetaNetX MNXR101273.
- L-Lactate + Menaquinone 8 → Pyruvate + Menaquinol 8 in the cytosol. L-Lactate dehydrogenase (menaquinone) (EC 1.1.2.3), encoded by bin2_IDBA_re-assembly_contigs.fa_assembly.RAST.CDS.2266 and bin2_IDBA_re-assembly_contigs.fa_assembly.RAST.CDS.2266_mRNA. MetaNetX MNXR101275.
- NADH + H+ + 2-Demethylmenaquinone 8 → NAD + 2-Demethylmenaquinol 8 in the cytosol. quinone reductase (EC 1.6.5.3, 1.6.5.2), encoded by bin2_IDBA_re-assembly_contigs.fa_assembly.RAST.CDS.3279_mRNA and bin2_IDBA_re-assembly_contigs.fa_assembly.RAST.CDS.1102_mRNA and bin2_IDBA_re-assembly_contigs.fa_assembly.RAST.CDS.1102 and bin2_IDBA_re-assembly_contigs.fa_assembly.RAST.CDS.3279. MetaNetX MNXR101876.
- NAD [cytosol] + 2.8 H+ [extracellular space] + 2-Demethylmenaquinol 8 [cytosol] → NADH [cytosol] + 3.8 H+ [cytosol] + 2-Demethylmenaquinone 8 [cytosol]. NADH dehydrogenase (demethylmenaquinone-8 & 2.8 protons) (EC 1.6.5.3), no gene assigned. MetaNetX MNXR101875.

Genes: bin2_IDBA_re-assembly_contigs.fa_assembly.RAST.CDS.3279_mRNA, bin2_IDBA_re-assembly_contigs.fa_assembly.RAST.CDS.1102_mRNA, bin2_IDBA_re-assembly_contigs.fa_assembly.RAST.CDS.1102, bin2_IDBA_re-assembly_contigs.fa_assembly.RAST.CDS.3279, bin2_IDBA_re-assembly_contigs.fa_assembly.RAST.CDS.2266, bin2_IDBA_re-assembly_contigs.fa_assembly.RAST.CDS.2266_mRNA